Model Exported from COBRA Toolbox (emilpaulitz/PCM): Reactions with no subsystem
Organism: Arabidopsis thaliana
76 reactions and 78 genes.

1. glutathione:NAD+ oxidoreductase, EC 1.8.1.7
   Nicotinamide adenine dinucleotide + 2 Glutathione <=> Nicotinamide adenine dinucleotide - reduced + H+, proton + Glutathione disulfide  (chloroplast)
   Genes: H0E87_026101

2. GTP:pyruvate 2-O-phosphotransferase, EC 2.7.1.40
   Guanosine diphosphate + Phosphoenolpyruvate + H+, proton => Pyruvate + Guanosine triphosphate  (chloroplast)
   Genes: (PKp3 [At1g32440] and PKP-ALPHA [At3g22960]) or (PKP-ALPHA [At3g22960] and lcl_JACEGQ020000012.1_prot_KAH8492048.1_1232)

3. pyruvate:[dihydrolipoyllysine-residue acetyltransferase]-lipoyllysine 2-oxidoreductase (decarboxylating, acceptor-acetylating), EC 1.2.4.1
   Pyruvate + H+, proton + (R)-N6-lipoyl-L-lysyl-[protein] => CO2, carbon dioxide + (R)-N6-(S8-acetyldihydrolipoyl)-L-lysine residue  (chloroplast)
   Genes: H0E87_005121 or H0E87_018438 or H0E87_028245 or lcl_JACEGQ020000002.1_prot_KAH8517044.1_2155 or lcl_JACEGQ020000002.1_prot_KAH8517045.1_2156 or lcl_JACEGQ020000017.1_prot_KAH8483754.1_833 or lcl_JACEGQ020000017.1_prot_KAH8483755.1_834

4. formate:NADP+ oxidoreductase, EC 1.17.1.10
   Nicotinamide adenine dinucleotide phosphate + Formate <=> Nicotinamide adenine dinucleotide phosphate - reduced + CO2, carbon dioxide  (chloroplast)
   Genes: GRMZM2G085078_T01.CDS or GRMZM2G085078_T02.CDS
   Note: Evidence and GPR from Uniprot or BRENDA

5. 2-Acetolactate pyruvate-lyase (carboxylating), EC 2.2.1.6
   ThPP, Thiamine pyrophosphate + 2-Acetolactate <=> Pyruvate + 2-(alpha-Hydroxyethyl)thiamine diphosphate  (chloroplast)
   Genes: H0E87_022190 or H0E87_025633 or lcl_JACEGQ020000012.1_prot_KAH8492851.1_518 or lcl_JACEGQ020000015.1_prot_KAH8486707.1_517

6. D-alanine:2-oxoglutarate aminotransferase, EC 2.6.1.21
   alpha-Ketoglutarate, 2-Oxoglutarate + H+, proton + D-Alanine <=> Pyruvate + D-Glutamate  (chloroplast)
   Genes: ADCL [At5g57850]
   Note: Imported from aragem model, gpr from Uniprot

7. glutamate racemase, EC 5.1.1.3
   Glutamate + H+, proton <=> D-Glutamate  (chloroplast)
   Genes: A0A9Q0BYR0
   Note: Evidence exists only for production of D-glutamate, so there must be some way to get rid of it

8. (S)-2-Aceto-2-hydroxybutanoate pyruvate-lyase (carboxylating), EC 2.2.1.6
   H+, proton + 2-Oxobutanoate + 2-(alpha-Hydroxyethyl)thiamine diphosphate <=> ThPP, Thiamine pyrophosphate + (S)-2-Aceto-2-hydroxybutanoate  (chloroplast)
   Genes: H0E87_022190 or H0E87_025633 or lcl_JACEGQ020000012.1_prot_KAH8492851.1_518 or lcl_JACEGQ020000015.1_prot_KAH8486707.1_517

9. CTP:pyruvate 2-O-phosphotransferase, EC 2.7.1.40
   Phosphoenolpyruvate + H+, proton + CDP => Pyruvate + Cytidine triphosphate  (chloroplast)
   Genes: (PKp3 [At1g32440] and PKP-ALPHA [At3g22960]) or (PKP-ALPHA [At3g22960] and lcl_JACEGQ020000012.1_prot_KAH8492048.1_1232)

10. CTP:D-fructose-6-phosphate 1-phosphotransferase, EC 2.7.1.11
   Cytidine triphosphate + H+, proton + D-Fructose 6-phosphate => CDP + Fructose 1,6-bisphosphate  (chloroplast)
   Genes: H0E87_014868 or lcl_JACEGQ020000007.1_prot_KAH8503776.1_1596

11. UTP:pyruvate 2-O-phosphotransferase, EC 2.7.1.40
   Uridine diphosphate + Phosphoenolpyruvate + H+, proton => Pyruvate + Uridine triphosphate  (chloroplast)
   Genes: (PKp3 [At1g32440] and PKP-ALPHA [At3g22960]) or (PKP-ALPHA [At3g22960] and lcl_JACEGQ020000012.1_prot_KAH8492048.1_1232)

12. UTP:D-fructose-6-phosphate 1-phosphotransferase, EC 2.7.1.11
   Uridine triphosphate + H+, proton + D-Fructose 6-phosphate => Uridine diphosphate + Fructose 1,6-bisphosphate  (chloroplast)
   Genes: H0E87_014868 or lcl_JACEGQ020000007.1_prot_KAH8503776.1_1596

13. ITP:pyruvate 2-O-phosphotransferase, EC 2.7.1.40
   Phosphoenolpyruvate + 2 H+, proton + IDP => Pyruvate + ITP  (chloroplast)
   Genes: (PKp3 [At1g32440] and PKP-ALPHA [At3g22960]) or (PKP-ALPHA [At3g22960] and lcl_JACEGQ020000012.1_prot_KAH8492048.1_1232)

14. ITP:D-glucose 6-phosphotransferase, EC 2.7.1.1
   Glucose + ITP => D-Glucose 6-phosphate + IDP  (chloroplast)
   Genes: H0E87_011365

15. ITP:D-fructose-6-phosphate 1-phosphotransferase, EC 2.7.1.11
   ITP + D-Fructose 6-phosphate => IDP + Fructose 1,6-bisphosphate  (chloroplast)
   Genes: H0E87_014868 or lcl_JACEGQ020000007.1_prot_KAH8503776.1_1596

16. dATP:pyruvate 2-O-phosphotransferase, EC 2.7.1.40
   Phosphoenolpyruvate + H+, proton + dADP => Pyruvate + dATP  (chloroplast)
   Genes: (PKp3 [At1g32440] and PKP-ALPHA [At3g22960]) or (PKP-ALPHA [At3g22960] and lcl_JACEGQ020000012.1_prot_KAH8492048.1_1232)

17. dATP:D-glucose 6-phosphotransferase, EC 2.7.1.1
   Glucose + H+, proton + dATP => D-Glucose 6-phosphate + dADP  (chloroplast)
   Genes: H0E87_011365

18. 5,10-Methenyltetrahydrofolate 5-hydrolase (decyclizing), EC 3.5.4.9
   H2O, water + 5,10-Methenyltetrahydrofolate <=> H+, proton + 10-Formyltetrahydrofolate  (chloroplast)
   Genes: H0E87_004946

19. beta-D-Glucose 6-phosphate ketol-isomerase, EC 5.3.1.9
   2 H+, proton + beta-D-glucose 6-phosphate <=> D-Fructose 6-phosphate  (chloroplast)
   Genes: H0E87_004525

20. L-glutamate:ferredoxin oxidoreductase (deaminating), EC 1.4.7.1
   Ammonia + alpha-Ketoglutarate, 2-Oxoglutarate + 2 H+, proton + 2 Reduced ferredoxin => H2O, water + Glutamate + 2 Oxidized ferredoxin  (chloroplast)
   Genes: H0E87_013493 or H0E87_021630 or H0E87_026248 or H0E87_027285 or lcl_JACEGQ020000006.1_prot_KAH8506711.1_2776 or lcl_JACEGQ020000006.1_prot_KAH8506712.1_2777 or lcl_JACEGQ020000012.1_prot_KAH8492120.1_1304 or lcl_JACEGQ020000015.1_prot_KAH8487596.1_1406 or lcl_JACEGQ020000016.1_prot_KAH8485785.1_1174

21. adenosine-3',5'-bisphosphate 3'-phosphohydrolase, EC 3.1.3.7, 3.1.3.97
   H2O, water + Adenosine 3',5'-bisphosphate => Orthophosphate + Adenosine 5-monophosphate  (chloroplast)
   Note: Imported from aragem model, gpr from Uniprot

22. AMP,sulfite:thioredoxin-disulfide oxidoreductase (adenosine-5'-phosphosulfate-forming), EC 1.8.4.10
   Adenosine 5-monophosphate + 2 H+, proton + Sulfite + Thioredoxin disulfide => Adenosine 5-phosphosulfate + Thioredoxin  (chloroplast)
   Genes: A0A1S3AZP0
   Note: Evidence and GPR from Uniprot or BRENDA

23. O3-acetyl-L-serine:thiosulfate 2-amino-2-carboxyethyltransferase (reducing, L-cysteine-forming);, EC 2.5.1.47
   O-Acetyl-L-serine + Thiosulfate + Thioredoxin <=> Acetate + 2 H+, proton + Sulfite + Cysteine + Thioredoxin disulfide  (chloroplast)
   Genes: OASB [At2g43750]

24. tRNA (N6-dimethylallyladenosine):sulfur-donor,S-adenosyl-L-methionine C2-methylthiotransferase, EC 2.8.4.3
   Nicotinamide adenine dinucleotide phosphate - reduced + 2 S-Adenosylmethionine + tRNA containing 6-isopentenyladenosine + Sulfur donor <=> Nicotinamide adenine dinucleotide phosphate + Adenosylhomocysteine + L-Methionine + H+, proton + 5'-Deoxyadenosine + 2-Methylthio-N6-dimethylallyladenine in tRNA  (chloroplast)
   Genes: H0E87_014795

25. R10646, EC 2.8.4.3
   Nicotinamide adenine dinucleotide phosphate - reduced + S-Adenosylmethionine + tRNA containing 6-isopentenyladenosine + Sulfur donor <=> Nicotinamide adenine dinucleotide phosphate + L-Methionine + 5'-Deoxyadenosine + 2-Thio-N6-dimethylallyladenine in tRNA  (chloroplast)
   Genes: H0E87_014795

26. R10647, EC 2.8.4.3
   S-Adenosylmethionine + 2-Thio-N6-dimethylallyladenine in tRNA <=> Adenosylhomocysteine + H+, proton + 2-Methylthio-N6-dimethylallyladenine in tRNA  (chloroplast)
   Genes: H0E87_014795

27. ATP:HCO3- phosphotransferase, EC 6.3.5.5
   Adenosine 5-triphosphate + 2 H+, proton + Bicarbonate => Adenosine 5-diphosphate + Carboxyphosphate  (chloroplast)
   Genes: H0E87_007055 or lcl_JACEGQ020000001.1_prot_KAH8521342.1_3310 or lcl_JACEGQ020000010.1_prot_KAH8495099.1_191 or lcl_JACEGQ020000010.1_prot_KAH8495100.1_192

28. ADP-glucose:D-fructose 2-alpha-D-glucosyltransferase, EC 2.4.1.13
   Adenosine 5-diphosphate + H+, proton + Sucrose <=> ADP-Glucose + D-Fructose  (chloroplast)
   Genes: SUS2 [At5g49190]
   Note: Evidence and GPR from Uniprot or BRENDA

29. ADP:D-ribose-5-phosphate adenylyltransferase, EC 2.7.7.35
   Adenosine 5-diphosphate + 3 H+, proton + D-Ribose 5-phosphate => Orthophosphate + ADP-ribose  (chloroplast)
   Genes: unknown gene
   Note: Evidence and GPR from Uniprot or BRENDA

30. R10949, EC 6.3.5.5
   Ammonia + Carboxyphosphate => Orthophosphate + 3 H+, proton + Carbamate  (chloroplast)
   Genes: H0E87_007055 or lcl_JACEGQ020000001.1_prot_KAH8521342.1_3310 or lcl_JACEGQ020000010.1_prot_KAH8495099.1_191 or lcl_JACEGQ020000010.1_prot_KAH8495100.1_192

31. adomet-dependent methyltransferase, EC 2.1.1.-
   S-Adenosylmethionine + Tetrahydropteroyltri-L-glutamate <=> Adenosylhomocysteine + H+, proton + 5-Methyltetrahydropteroyltri-L-glutamate  (chloroplast)
   Note: see doi.org/10.1074/jbc.M313250200

32. dGTP:pyruvate 2-O-phosphotransferase, EC 2.7.1.40
   Phosphoenolpyruvate + 2 H+, proton + dGDP => Pyruvate + dGTP  (chloroplast)
   Genes: (PKp3 [At1g32440] and PKP-ALPHA [At3g22960]) or (PKP-ALPHA [At3g22960] and PKP-BETA1 [At5g52920])

33. ATP:adenylylsulfate 3'-phosphotransferase, EC 2.7.1.25
   Adenosine 5-triphosphate + H+, proton + Adenylyl selenate => Adenosine 5-diphosphate + 3'-Phosphoadenylyl selenate  (chloroplast)
   Genes: APK [At2g14750] or APK4 [At5g67520] or AKN2 [At4g39940]
   Note: Imported from aragem model, gpr from Uniprot

34. rxn11637
   Nicotinamide adenine dinucleotide phosphate - reduced + 3'-Phosphoadenylyl selenate => Nicotinamide adenine dinucleotide phosphate + 5 H+, proton + Selenite + Adenosine 3',5'-bisphosphate  (chloroplast)
   Genes: unknown gene
   Note: Evidence and GPR from Uniprot or BRENDA

35. NADPH:oxidized-thioredoxin oxidoreductase, EC 1.8.1.9
   Nicotinamide adenine dinucleotide phosphate - reduced + H+, proton + Thioredoxin disulfide => Nicotinamide adenine dinucleotide phosphate + Thioredoxin  (chloroplast)
   Genes: NTRC [At2g41680]

36. R12690, EC 2.8.1.2
   [Protein]-S-sulfanyl-L-cysteine + Thioredoxin => H+, proton + Hydrosulfide + [Protein]-L-cysteine + Thioredoxin disulfide  (chloroplast)
   Note: Evidence and GPR from Uniprot or BRENDA

37. R11227, EC 1.14.15.17
   O2, oxygen + 2 H+, proton + 2 Reduced ferredoxin + Pheophorbide a => H2O, water + 2 Oxidized ferredoxin + Epoxypheophorbide a  (chloroplast)
   Genes: ACD1 [At3g44880]
   Note: Imported from aragem model, gpr from Uniprot

38. L-histidinol:NAD+ oxidoreductase, EC 1.1.1.23
   H2O, water + 2 Nicotinamide adenine dinucleotide + L-histidinol => 2 Nicotinamide adenine dinucleotide - reduced + 2 H+, proton + L-Histidine  (chloroplast)
   Genes: HDH [At5g63890]
   Note: Imported from aragem model, gpr from Uniprot

39. ferredoxin:thioredoxin disulfide oxidoreductase, EC 1.8.7.2
   2 H+, proton + 2 Reduced ferredoxin + Thioredoxin disulfide => 2 Oxidized ferredoxin + Thioredoxin  (chloroplast)
   Genes: AT2G04700 [At2g04700]

40. magnesium-protoporphyrin-IX 13-monomethyl ester,NADPH:oxygen oxidoreductase (hydroxylating), EC 1.14.13.81
   3 Nicotinamide adenine dinucleotide phosphate - reduced + 3 O2, oxygen + 2 H+, proton + Magnesium protoporphyrin monomethyl ester => 5 H2O, water + 3 Nicotinamide adenine dinucleotide phosphate + Divinylprotochlorophyllide  (chloroplast)
   Genes: CRD1 [At3g56940]
   Note: Imported from aragem model, gpr from Uniprot

41. rxn03005, EC 2.1.2.2
   H2O, water + 5,10-Methenyltetrahydrofolate + 5-phosphoribosylglycineamide => 2 H+, proton + 5,6,7,8-Tetrahydrofolate + 5-phosphoribosyl-formylglycinamide  (chloroplast)
   Genes: AT1G31220 [At1g31220]
   Note: Imported from aragem model, gpr from Uniprot

42. NADH:quinone oxidoreductase, EC 1.6.5.2, 1.6.5.9
   Nicotinamide adenine dinucleotide - reduced + H+, proton + Quinone => Nicotinamide adenine dinucleotide + Hydroquinone  (chloroplast)
   Note: Evidence and GPR from Uniprot or BRENDA

43. Alternative NAD(P)H-ubiquinone oxidoreductase
   O2, oxygen + 2 Hydroquinone => 2 H2O, water + 2 Quinone  (chloroplast)
   Genes: IM [At4g22260]

44. sucrose alpha-glucohydrolase, EC 3.2.1.20, 3.2.1.26, 3.2.1.48
   H2O, water + Sucrose => alpha-D-Glucose + D-Fructose  (chloroplast)
   Genes: INV-E [At5g22510]
   Note: Imported from aragem model, gpr from Uniprot

45. cyanoglycoside glucohydrolase, EC 3.2.1.21
   H2O, water + Cyanoglycoside => Glucose + Cyanohydrin  (chloroplast)
   Genes: Q41761 or P49235
   Note: Imported from aragem model, gpr from Uniprot

46. UDPglucose:(S)-4-hydroxymandelonitrile beta-D-glucosyltransferase, EC 2.4.1.178, 2.4.1.63, 2.4.1.85
   UDP-Glucose + Cyanohydrin => Uridine diphosphate + H+, proton + Cyanoglycoside  (chloroplast)
   Note: Imported from aragem model, gpr from Uniprot

47. NADPH:quinone oxidoreductase, EC 1.6.5.10, 1.6.5.2
   Nicotinamide adenine dinucleotide phosphate - reduced + H+, proton + Quinone => Nicotinamide adenine dinucleotide phosphate + Hydroquinone  (chloroplast)
   Note: Evidence and GPR from Uniprot or BRENDA

48. dimethylallyl-diphosphate:isopentenyl-diphosphate dimethylallylcistransferase, EC 2.5.1.142, 2.5.1.28, 2.5.1.92
   3 H+, proton + [PR0101] Isopentenyl_diphosphate + Dimethylallyl_diphosphate => Diphosphate, Pyrophosphate + Neryl diphosphate  (chloroplast)
   Genes: C1K5M2
   Note: Evidence and GPR from Uniprot or BRENDA

49. rxn12008, EC 2.5.1.-
   Diphosphate, Pyrophosphate + all-trans-Octaprenyl diphosphate => [PR0101] Isopentenyl_diphosphate + all-trans-Heptaprenyl diphosphate  (chloroplast)
   Genes: GGPS1 [At4g36810] or SPS1 [At1g78510] or AT3G14530 [At3g14530] or AT2G18620 [At2g18620] or AT3G29430 [At3g29430] or GGPS3 [At3g14550] or TH1 [At1g22940] or AT3G14510 [At3g14510] or AT3G32040 [At3g32040]
   Note: Imported from aragem model, gpr from Uniprot

50. (E)-octaprenyl-diphosphate:isopentenyl-diphosphate octaprenyltranstransferase, EC 2.5.1.-
   [PR0101] Isopentenyl_diphosphate + all-trans-Octaprenyl diphosphate => Diphosphate, Pyrophosphate + all-trans-Nonaprenyl diphosphate  (chloroplast)
   Genes: GGPS1 [At4g36810] or SPS1 [At1g78510] or AT3G14530 [At3g14530] or AT2G18620 [At2g18620] or AT3G29430 [At3g29430] or GGPS3 [At3g14550] or TH1 [At1g22940] or AT3G14510 [At3g14510] or AT3G32040 [At3g32040]
   Note: Imported from aragem model, gpr from Uniprot

51. R12638, EC 2.5.1.142, 2.5.1.92
   [PR0101] Isopentenyl_diphosphate + Neryl diphosphate <=> Diphosphate, Pyrophosphate + 2-cis,6-cis-Farnesyl diphosphate  (chloroplast)
   Genes: K7WQ45

52. R12639, EC 2.5.1.142
   [PR0101] Isopentenyl_diphosphate + 2-cis,6-cis-Farnesyl diphosphate <=> Diphosphate, Pyrophosphate + Nerylneryl diphosphate  (chloroplast)
   Genes: K7WQ45

53. PPTT, EC 2.5.1.-
   [PR0101] Isopentenyl_diphosphate + all-trans-Pentaprenyl diphosphate => Diphosphate, Pyrophosphate + all-trans-Hexaprenyl diphosphate  (chloroplast)
   Genes: GGPS1 [At4g36810] or SPS1 [At1g78510] or AT3G14530 [At3g14530] or AT2G18620 [At2g18620] or AT3G29430 [At3g29430] or GGPS3 [At3g14550] or TH1 [At1g22940] or AT3G14510 [At3g14510] or AT3G32040 [At3g32040]
   Note: Imported from aragem model, gpr from Uniprot

54. trans-hexaprenyltranstransferase, EC 2.5.1.-
   [PR0101] Isopentenyl_diphosphate + all-trans-Hexaprenyl diphosphate => Diphosphate, Pyrophosphate + all-trans-Heptaprenyl diphosphate  (chloroplast)
   Genes: GGPS1 [At4g36810] or SPS1 [At1g78510] or AT3G14530 [At3g14530] or AT2G18620 [At2g18620] or AT3G29430 [At3g29430] or GGPS3 [At3g14550] or TH1 [At1g22940] or AT3G14510 [At3g14510] or AT3G32040 [At3g32040]
   Note: Imported from aragem model, gpr from Uniprot

55. (E)-heptaprenyl-diphosphate:isopentenyl-diphosphate heptaprenyltranstransferase
   [PR0101] Isopentenyl_diphosphate + all-trans-Heptaprenyl diphosphate => Diphosphate, Pyrophosphate + all-trans-Octaprenyl diphosphate  (chloroplast)
   Genes: GGPS1 [At4g36810] or SPS1 [At1g78510] or AT3G14530 [At3g14530] or AT2G18620 [At2g18620] or AT3G29430 [At3g29430] or GGPS3 [At3g14550] or TH1 [At1g22940] or AT3G14510 [At3g14510] or AT3G32040 [At3g32040]

56. L-glutamine:phenylpyruvate aminotransferase, EC 2.6.1.64
   Glutamine + H+, proton + Phenylpyruvate <=> Phenylalanine + 2-Oxoglutaramate  (chloroplast)
   Genes: unknown gene
   Note: Evidence and GPR from Uniprot or BRENDA

57. FADH2:NAD+ oxidoreductase, EC 1.5.1.36, 1.5.1.37, 1.5.1.45
   Nicotinamide adenine dinucleotide + FADH2 <=> Nicotinamide adenine dinucleotide - reduced + H+, proton + FAD; Flavin adenine dinucleotide  (chloroplast)
   Genes: unknown gene
   Note: Added for modeling purpose. Some way of activating FAD must be present

58. spontaneous NADH damaging; MNXR117736
   H2O, water + Nicotinamide adenine dinucleotide - reduced + 2 H+, proton => (6S)-6beta-Hydroxy-1,4,5,6-tetrahydronicotinamide-adenine dinucleotide  (chloroplast)

59. guanosine 3'-diphosphate 5'-triphosphate 5'-phosphohydrolase, EC 3.6.1.11, 3.6.1.40
   H2O, water + Guanosine 3'-diphosphate 5'-triphosphate <=> Orthophosphate + H+, proton + Guanosine 3',5'-bis(diphosphate)  (chloroplast)
   Note: GPR unknown but connects pppGpp and ppGpp, and for both there is evidence in the chloroplast

60. D-alanine:oxygen oxidoreductase (deaminating), EC 1.4.3.19, 1.4.3.3
   H2O, water + O2, oxygen + D-Alanine => Ammonia + Pyruvate + Hydrogen peroxide  (chloroplast)
   Genes: GRMZM2G025977_T02.CDS or GRMZM2G025977_T03.CDS or GRMZM2G025977_T01.CDS
   Note: Evidence and GPR from Uniprot or BRENDA

61. spontaneous NADPH damaging; MNXR159750
   H2O, water + Nicotinamide adenine dinucleotide phosphate - reduced => (6S)-6beta-Hydroxy-1,4,5,6-tetrahydronicotinamide-adenine dinucleotide phosphate  (chloroplast)

62. L-cysteine:sulfur-acceptor sulfurtransferase, EC 2.8.1.7
   Cysteine + [Protein]-L-cysteine <=> L-Alanine + [Protein]-S-sulfanyl-L-cysteine  (chloroplast)
   Genes: H0E87_017662

63. [enzyme]-S-sulfanylcysteine:sulfur-acceptor sulfurtransferase, EC 2.8.1.7
   [Protein]-L-cysteine + [Enzyme]-S-sulfanylcysteine <=> [Enzyme]-cysteine + [Protein]-S-sulfanyl-L-cysteine  (chloroplast)
   Genes: H0E87_017662

64. R12689, EC 2.8.1.2
   Mercaptopyruvate + [Protein]-L-cysteine => Pyruvate + H+, proton + [Protein]-S-sulfanyl-L-cysteine  (chloroplast)
   Note: Evidence and GPR from Uniprot or BRENDA

65. 5,10-methylenetetrahydrofolate:NADP+ oxidoreductase, EC 1.5.1.5
   Nicotinamide adenine dinucleotide phosphate + 5,10-Methylenetetrahydrofolate <=> Nicotinamide adenine dinucleotide phosphate - reduced + 5,10-Methenyltetrahydrofolate  (chloroplast)
   Genes: H0E87_004946

66. ATP:Sedoheptulose 7-phosphate 1-phosphotransferase, EC 2.7.1.11
   Adenosine 5-triphosphate + Sedoheptulose 7-phosphate => Adenosine 5-diphosphate + H+, proton + Sedoheptulose 1,7-bisphosphate  (chloroplast)
   Genes: H0E87_014868 or lcl_JACEGQ020000007.1_prot_KAH8503776.1_1596

67. dihydrosanguinarine:NAD+ oxidoreductase, EC 1.3.1.107
   Nicotinamide adenine dinucleotide + Dihydrosanguinarine <=> Nicotinamide adenine dinucleotide - reduced + Sanguinarine  (chloroplast)
   Genes: H0E87_013097

68. dihydrosanguinarine:NADP+ oxidoreductase, EC 1.3.1.107
   Nicotinamide adenine dinucleotide phosphate + Dihydrosanguinarine <=> Nicotinamide adenine dinucleotide phosphate - reduced + Sanguinarine  (chloroplast)
   Genes: H0E87_013097

69. dihydrochelirubine:NAD+ oxidoreductase, EC 1.3.1.107
   Nicotinamide adenine dinucleotide + Dihydrochelirubine <=> Nicotinamide adenine dinucleotide - reduced + Chelirubine  (chloroplast)
   Genes: H0E87_013097

70. dihydrochelirubine:NADP+ oxidoreductase, EC 1.3.1.107
   Nicotinamide adenine dinucleotide phosphate + Dihydrochelirubine <=> Nicotinamide adenine dinucleotide phosphate - reduced + Chelirubine  (chloroplast)
   Genes: H0E87_013097

71. geranylgeranyl-diphosphate:geranylgeranyl-diphosphate geranylgeranyltransferase, EC 2.5.1.32
   2 Geranylgeranyl_diphosphate => 2 Diphosphate, Pyrophosphate + all-trans-Phytoene  (chloroplast)
   Genes: PSY [At5g17230]
   Note: Imported from aragem model, gpr from Uniprot

72. violaxanthin:ascorbate oxidoreductase, EC 1.23.5.1
   2 Ascorbate + Violaxanthin => 2 H2O, water + 2 Dehydroascorbate + Zeaxanthin  (chloroplast)
   Genes: NPQ1 [At1g08550]
   Note: Imported from aragem model, gpr from Uniprot

73. Fe2+:NAD+ oxidoreductase;, EC 1.16.1.7
   Nicotinamide adenine dinucleotide - reduced + 2 Fe3+ => Nicotinamide adenine dinucleotide + H+, proton + 2 Fe2+  (chloroplast)
   Genes: FRO7 [At5g49740]
   Note: Imported from aragem model, gpr from Uniprot

74. R07510, EC 1.14.99.-
   15-cis-Phytoene + 2 Plastoquinone-9 => 9,9'-dicis-zeta-Carotene + 2 Plastoquinol-9  (chloroplast)
   Genes: NCED4 [At4g19170] or CCD1 [At3g63520]
   Note: Imported from aragem model, gpr from Uniprot; Modified to account for stoichiometry; Mechanism unknown

75. valine:(S)-3-methyl-2-oxopentanoate aminotransferase, EC 2.6.1.32
   L-Valine + (S)-3-Methyl-2-oxopentanoic acid => H+, proton + 3-Methyl-2-oxobutanoate + L-Isoleucine  (chloroplast)
   Genes: unknown gene
   Note: Evidence and GPR from Uniprot or BRENDA

76. 2-acetolactate methylmutase, EC 5.4.99.3
   2-Acetolactate => 3-Hydroxy-3-methyl-2-oxobutanoic acid  (chloroplast)
   Genes: GRMZM2G004382_T02.CDS or GRMZM2G004382_T01.CDS
   Note: Evidence and GPR from Uniprot or BRENDA

Genes: H0E87_026101, PKp3, PKP-ALPHA, lcl_JACEGQ020000012.1_prot_KAH8492048.1_1232, H0E87_011365, H0E87_014868, lcl_JACEGQ020000007.1_prot_KAH8503776.1_1596, H0E87_004946, H0E87_005121, H0E87_018438, H0E87_028245, lcl_JACEGQ020000002.1_prot_KAH8517044.1_2155, lcl_JACEGQ020000002.1_prot_KAH8517045.1_2156, lcl_JACEGQ020000017.1_prot_KAH8483754.1_833, lcl_JACEGQ020000017.1_prot_KAH8483755.1_834, H0E87_022190, H0E87_025633, lcl_JACEGQ020000012.1_prot_KAH8492851.1_518, lcl_JACEGQ020000015.1_prot_KAH8486707.1_517, H0E87_004525, H0E87_013493, H0E87_021630, H0E87_026248, H0E87_027285, lcl_JACEGQ020000006.1_prot_KAH8506711.1_2776, lcl_JACEGQ020000006.1_prot_KAH8506712.1_2777, lcl_JACEGQ020000012.1_prot_KAH8492120.1_1304, lcl_JACEGQ020000015.1_prot_KAH8487596.1_1406, lcl_JACEGQ020000016.1_prot_KAH8485785.1_1174, H0E87_014795, H0E87_013097, H0E87_007055, lcl_JACEGQ020000001.1_prot_KAH8521342.1_3310, lcl_JACEGQ020000010.1_prot_KAH8495099.1_191, lcl_JACEGQ020000010.1_prot_KAH8495100.1_192, H0E87_017662, HDH, PKP-BETA1, AT1G31220, APK, APK4, AKN2, GGPS1, SPS1, AT3G14530, AT2G18620, AT3G29430, GGPS3, TH1, AT3G14510, AT3G32040, PSY, INV-E, NPQ1, ADCL, NTRC, ACD1, AT2G04700, CRD1, FRO7, OASB, NCED4, CCD1, Q41761, P49235, SUS2, A0A1S3AZP0, C1K5M2, GRMZM2G085078_T01.CDS, GRMZM2G085078_T02.CDS, GRMZM2G025977_T02.CDS, GRMZM2G025977_T03.CDS, GRMZM2G025977_T01.CDS, GRMZM2G004382_T02.CDS, GRMZM2G004382_T01.CDS, A0A9Q0BYR0, K7WQ45, IM